One subsystem of 1806053.29 (emmamglass/PATHGENN), a genome-scale metabolic model of Corynebacterium diphtheriae bv. mitis: 9 reactions and 8 genes.
The model file names no subsystems; reactions are grouped by the subsystem or pathway that their identifiers have in BiGG, VMH, KEGG or MetaCyc, so a group may be only a fragment of its pathway.
Gene identifiers with a prefix, such as nzo:SAMEA4504057_1728, appear to be sequence matches in KEGG and can belong to other species.

- Cadaverine + S-Adenosylmethioninamine ⇌ Aminopropylcadaverine + H+ + 5-Methylthioadenosine in the cytosol. S-adenosylmethioninamine:cadaverine 3-aminopropyltransferase (EC 2.5.1.16), encoded by nzo:SAMEA4504057_1728.
- H2O2 + 2 GSH → 2 H2O + Oxidized glutathione in the cytosol. GLUTATHIONE PEROXIDASE 6 (EC 1.11.1.9), encoded by cde:CDHC02_1827.
- R-S-Glutathione + H2O ⇌ R-S-Cysteinylglycine + L-Glutamate in the cytosol. (5-Glutamyl)-peptide:amino-acid 5-glutamyltransferase (EC 2.3.2.2), encoded by hpaz:K756_11830.
- ATP + L-Glutamate + L-Cysteine → gamma-Glutamylcysteine + ADP + Phosphate + H+ in the cytosol. Gamma-Glutamylcysteine Synthetase (EC 6.3.2.2), encoded by req:REQ_04660.
- H2O + GSH ⇌ L-Glutamate + Cys-Gly in the cytosol. Glutathione Gamma-Glutamylaminopeptidase (EC 2.3.2.2, 3.4.19.13), encoded by hpaz:K756_11830.
- Cys-Gly + H2O ⇌ L-Cysteine + Glycine in the cytosol. L-cysteinylglycine dipeptidase (EC 3.4.11.1, 3.4.11.2, 3.4.11.23), encoded by spib:G8759_11630 or cds:CDC7B_1634 or cdr:CDHC03_1709.
- R-S-Cysteinylglycine + H2O ⇌ R-S-Alanine + Glycine in the cytosol. Cytosol Aminopeptidase (EC 3.4.11.1, 3.4.11.2, 3.4.11.23), encoded by spib:G8759_11630 or cds:CDC7B_1634 or cdr:CDHC03_1709.
- L-Amino acid + GSH ⇌ (5-L-Glutamyl)-L-amino acid + Cys-Gly in the cytosol. Glutathione:L-Amino-Acid 5-Glutamyltransferase (EC 2.3.2.2), encoded by hpaz:K756_11830.
- NADP + Isocitrate → NADPH + CO2 + 2-Oxoglutarate in the cytosol. Isocitrate Dehydrogenase (Nadp+) (EC 1.1.1.42), encoded by cdw:CDPW8_0631.

Subsystem: Glutathione metabolism